A KEGG organism pathway
Organism: Prosthecochloris sp. SCSIO W1103 (Prokaryotes > Bacteria > Chlorobiota > Prosthecochloris)
Genes are placed on KEGG's reference pathway by orthology. The organism may not use every step.

## Reaction sequence 1
1) Oxaloacetate => Phosphoenolpyruvate. GTP + Oxaloacetate <=> GDP + Phosphoenolpyruvate + CO2 (R00431, EC 4.1.1.32). Catalysed by phosphoenolpyruvate carboxykinase (GTP): OO005_00185. Alternatively: ITP + Oxaloacetate <=> IDP + Phosphoenolpyruvate + CO2 (R00726, EC 4.1.1.32). Catalysed by phosphoenolpyruvate carboxykinase (GTP): OO005_00185.
2) Phosphoenolpyruvate <=> 2-Phospho-D-glycerate. 2-Phospho-D-glycerate <=> Phosphoenolpyruvate + H2O (R00658, EC 4.2.1.11). Catalysed by enolase 1/2/3: eno (OO005_11800).
3) 2-Phospho-D-glycerate <=> 3-Phospho-D-glycerate (R01518, EC 5.4.2.11). Catalysed by 2,3-bisphosphoglycerate-dependent phosphoglycerate mutase: gpmA (OO005_08930).
4) 3-Phospho-D-glycerate <=> 3-Phospho-D-glyceroyl phosphate. ATP + 3-Phospho-D-glycerate <=> ADP + 3-Phospho-D-glyceroyl phosphate (R01512, EC 2.7.2.3). Catalysed by phosphoglycerate kinase: OO005_12860.
5) 3-Phospho-D-glyceroyl phosphate <=> D-Glyceraldehyde 3-phosphate. D-Glyceraldehyde 3-phosphate + Orthophosphate + NAD+ <=> 3-Phospho-D-glyceroyl phosphate + NADH + H+ (R01061, EC 1.2.1.12). Catalysed by glyceraldehyde 3-phosphate dehydrogenase (phosphorylating): gap (OO005_08525).
6) D-Glyceraldehyde 3-phosphate <=> Glycerone phosphate (R01015, EC 5.3.1.1). Catalysed by triosephosphate isomerase (TIM): tpiA (OO005_08405).
7) Glycerone phosphate + D-Glyceraldehyde 3-phosphate <=> D-Fructose 1,6-bisphosphate. D-Fructose 1,6-bisphosphate <=> Glycerone phosphate + D-Glyceraldehyde 3-phosphate (R01068, EC 4.1.2.13). Catalysed by fructose-bisphosphate aldolase, class II: OO005_05625.
8) D-Fructose 1,6-bisphosphate => D-Fructose 6-phosphate. D-Fructose 1,6-bisphosphate + H2O <=> D-Fructose 6-phosphate + Orthophosphate (R00762, EC 3.1.3.11). Catalysed by fructose-1,6-bisphosphatase I: fbp (OO005_03455).

## Reaction sequence 2 (genes listed for only part of it)
1) alpha-D-Glucose => alpha-D-Glucose 6-phosphate. ATP + alpha-D-Glucose <=> ADP + alpha-D-Glucose 6-phosphate (R01786, EC 2.7.1.2). Catalysed by glucokinase: OO005_01715.
2) alpha-D-Glucose 6-phosphate <=> D-Fructose 6-phosphate (R13199, EC 5.3.1.9). Catalysed by glucose-6-phosphate isomerase: pgi (OO005_07045).
3) D-Fructose 6-phosphate => D-Fructose 1,6-bisphosphate. ATP + D-Fructose 6-phosphate <=> ADP + D-Fructose 1,6-bisphosphate (R00756, EC 2.7.1.11). Catalysed by 6-phosphofructokinase 1: OO005_09820.
4) D-Fructose 1,6-bisphosphate <=> Glycerone phosphate + D-Glyceraldehyde 3-phosphate. Reaction R01068 (OO005_05625), as in step 7 of reaction sequence 1.
5) Glycerone phosphate <=> D-Glyceraldehyde 3-phosphate. Reaction R01015 (tpiA), as in step 6 of reaction sequence 1.
6) D-Glyceraldehyde 3-phosphate <=> 3-Phospho-D-glyceroyl phosphate. Reaction R01061 (gap), as in step 5 of reaction sequence 1.
7) 3-Phospho-D-glyceroyl phosphate <=> 3-Phospho-D-glycerate. Reaction R01512 (OO005_12860), as in step 4 of reaction sequence 1.
8) 3-Phospho-D-glycerate <=> 2-Phospho-D-glycerate. Reaction R01518 (gpmA), as in step 3 of reaction sequence 1.
9) 2-Phospho-D-glycerate <=> Phosphoenolpyruvate. Reaction R00658 (eno), as in step 2 of reaction sequence 1.
10) Phosphoenolpyruvate => Pyruvate. Reaction R00200. No gene is listed for this step.

## Further reactions
* Pyruvate <=> Acetyl-CoA. 2 Reduced ferredoxin + Acetyl-CoA + CO2 + 2 H+ <=> 2 Oxidized ferredoxin + Pyruvate + CoA (R01196, EC 1.2.7.1, 1.2.7.11). Catalysed by 2-oxoglutarate/2-oxoacid ferredoxin oxidoreductase subunit alpha: OO005_07675, OO005_11690; 2-oxoglutarate/2-oxoacid ferredoxin oxidoreductase subunit beta: OO005_07670, OO005_11695; pyruvate-ferredoxin/flavodoxin oxidoreductase: nifJ (OO005_09915).
* Enzyme N6-(dihydrolipoyl)lysine <=> Enzyme N6-(lipoyl)lysine. Enzyme N6-(dihydrolipoyl)lysine + NAD+ <=> Enzyme N6-(lipoyl)lysine + NADH + H+ (R07618, EC 1.8.1.4). Catalysed by dihydrolipoyl dehydrogenase: lpdA (OO005_07615).
* beta-D-Glucose => beta-D-Glucose 6-phosphate. ATP + beta-D-Glucose <=> ADP + beta-D-Glucose 6-phosphate (R01600, EC 2.7.1.2). Catalysed by glucokinase: OO005_01715.
* alpha-D-Glucose 6-phosphate <=> beta-D-Glucose 6-phosphate (R02739, EC 5.3.1.9). Catalysed by glucose-6-phosphate isomerase: pgi.
* alpha-D-Glucose 6-phosphate <=> beta-D-Fructose 6-phosphate (R02740, EC 5.3.1.9). Catalysed by glucose-6-phosphate isomerase: pgi.
* Pyruvate <=> Phosphoenolpyruvate. ATP + Pyruvate + Orthophosphate <=> AMP + Phosphoenolpyruvate + Diphosphate (R00206, EC 2.7.9.1). Catalysed by pyruvate, orthophosphate dikinase: ppdK (OO005_10310).
* Acetate => Acetyl-CoA. ATP + Acetate + CoA <=> AMP + Diphosphate + Acetyl-CoA (R00235, EC 6.2.1.1). Catalysed by acetyl-CoA synthetase: acs (OO005_10145).
* Acetaldehyde <=> Acetate. Acetaldehyde + NAD+ + H2O <=> Acetate + NADH + H+ (R00710, EC 1.2.1.3). Catalysed by aldehyde dehydrogenase (NAD+): OO005_10880.
* Ethanol <=> Acetaldehyde. Ethanol + NAD+ <=> Acetaldehyde + NADH + H+ (R00754, EC 1.1.1.1). Catalysed by alcohol dehydrogenase, propanol-preferring: OO005_07405.
* D-Glucose 1-phosphate => alpha-D-Glucose. D-Glucose 1-phosphate + H2O <=> alpha-D-Glucose + Orthophosphate (R00947, EC 3.1.3.10). Catalysed by glucose-1-phosphatase: OO005_01835.
* D-Glucose 1-phosphate <=> alpha-D-Glucose 6-phosphate (R00959, EC 5.4.2.2). Catalysed by phosphoglucomutase: pgm (OO005_04950).

## Compounds on the reference map, across all species
Pyruvate; Acetyl-CoA; D-Glucose; Acetate; Oxaloacetate; Thiamin diphosphate; Phosphoenolpyruvate; Acetaldehyde; D-Fructose 6-phosphate; D-Glucose 1-phosphate; Glycerone phosphate; D-Glyceraldehyde 3-phosphate; (S)-Lactate; 3-Phospho-D-glycerate; beta-D-Glucose; 3-Phospho-D-glyceroyl phosphate; alpha-D-Glucose; D-Fructose 1,6-bisphosphate; Ethanol; 2-Phospho-D-glycerate; alpha-D-Glucose 6-phosphate; 2,3-Bisphospho-D-glycerate; beta-D-Glucose 6-phosphate; Salicin; 2-(alpha-Hydroxyethyl)thiamine diphosphate; Arbutin; Arbutin 6-phosphate; Salicin 6-phosphate; Enzyme N6-(lipoyl)lysine; Enzyme N6-(dihydrolipoyl)lysine; [Dihydrolipoyllysine-residue acetyltransferase] S-acetyldihydrolipoyllysine

Name of this pathway: Glycolysis / Gluconeogenesis - Prosthecochloris sp. SCSIO W1103
KEGG pathway proi00010
Class: Metabolism > Carbohydrate metabolism

Glycolysis is the process of converting glucose into pyruvate and generating small amounts of ATP (energy) and NADH (reducing power). It is a central pathway that produces important precursor metabolites: six-carbon compounds of glucose-6P and fructose-6P and three-carbon compounds of glycerone-P, glyceraldehyde-3P, glycerate-3P, phosphoenolpyruvate, and pyruvate. Acetyl-CoA, another important precursor metabolite, is produced by oxidative decarboxylation of pyruvate. When the enzyme genes of this pathway are examined in completely sequenced genomes, the reaction steps of three-carbon compounds from glycerone-P to pyruvate form a conserved core module, which is found in almost all organisms and which sometimes contains operon structures in bacterial genomes. Gluconeogenesis is a synthesis pathway of glucose from noncarbohydrate precursors. It is essentially a reversal of glycolysis with minor variations of alternative paths.

## Modules complete in this genome
* Gluconeogenesis, oxaloacetate => fructose-6P (M00003)
* Pyruvate oxidation, pyruvate => acetyl-CoA (M00307)

## Related pathways
* Citrate cycle (TCA cycle); Pentose phosphate pathway; Starch and sucrose metabolism; Pyruvate metabolism; Propanoate metabolism; Carbon fixation by Calvin cycle
